One subsystem of AGORA2 Escherichia coli DEC14D, a genome-scale metabolic model of Escherichia coli DEC14D, version 2.01: 29 reactions and 35 genes.

1. 4-amino-4-deoxychorismate synthase, EC 2.6.1.85
   chorismate + L-glutamine => 4-amino-4-deoxychorismate + L-glutamate  (cytosol)
   Genes: 868204.3.2127_22.peg or 868204.3.3884_21.peg

2. 4-aminobenzoate synthase, EC 4.1.3.38
   4-amino-4-deoxychorismate => 4-Aminobenzoate + H+ + Pyruvate  (cytosol)
   Genes: 868204.3.1379.peg

3. dihydropteroate synthase, EC 2.5.1.15
   2-Amino-4-hydroxy-6-hydroxymethyl-7,8-dihydropteridine + 4-Aminobenzoate => Dihydropteroate + H2O  (cytosol)
   Genes: (BE27_RS06895 or WP_000764745.1) or WP_000445228.1

4. dihydrofolate synthase, EC 6.3.2.12
   ATP + Dihydropteroate + L-glutamate => ADP + 7,8-Dihydrofolate + H+ + phosphate  (cytosol)
   Genes: 868204.3.2736_11_19.peg

5. dihydrofolate reductase, EC 1.5.1.3
   7,8-Dihydrofolate + NADP+ <=> Folate + NADPH  (cytosol)
   Genes: BE27_RS15100 or (BE27_RS00180 or WP_000624375.1)

6. Dihydrofolate Reductase, EC 1.5.1.3
   7,8-Dihydrofolate + H+ + NADPH <=> NADP+ + 5,6,7,8-Tetrahydrofolate  (cytosol)
   Genes: 868204.3.5143_12.peg

7. 5-Formyltetrahydrofolate:L-glutamate N-formiminotransferase
   5-formyltetrahydrofolate(2-) + L-glutamate <=> H+ + N-Formyl-L-glutamate + 5,6,7,8-Tetrahydrofolate  (cytosol)
   Genes: WP_000004432.1 or BE27_RS26950 or WP_001300269.1 or BE27_RS06325

8. TetrahydrofolateL-glutamate gamma-ligase (ADP-forming), EC 6.3.2.17
   ATP + L-glutamate + 5,6,7,8-Tetrahydrofolate => ADP + H+ + phosphate + Tetrahydrofolyl-[Glu](2)  (cytosol)
   Genes: 868204.3.2736_11_19.peg

9. Glutamate formiminotransferase (EC 2.1.2.5) @ Glutamate formyltransferase
   5-Formiminotetrahydrofolate + L-glutamate <=> N-Formimidoyl-L-glutamate + H+ + 5,6,7,8-Tetrahydrofolate  (cytosol)
   Genes: WP_000004432.1 or BE27_RS26950 or WP_001300269.1 or BE27_RS06325

10. Glycine Cleavage System, EC 2.1.2.10
   Glycine + NAD+ + 5,6,7,8-Tetrahydrofolate => CO2 + 5,10-Methylenetetrahydrofolate + NADH + Ammonium  (cytosol)
   Genes: WP_001028614.1 or BE27_RS10335

11. methylenetetrahydrofolate reductase NADPH2, EC 1.5.1.20
   5-Methyltetrahydrofolate + NADP+ <=> 2 H+ + 5,10-Methylenetetrahydrofolate + NADPH  (cytosol)
   Genes: BE27_RS02800 or WP_000007520.1

12. Methylenetetrahydrofolate Dehydrogenase (NADP), EC 1.5.1.5
   5,10-Methylenetetrahydrofolate + NADP+ <=> 5,10-Methenyltetrahydrofolate + NADPH  (cytosol)
   Genes: BE27_RS21105 and BE27_RS21105

13. aminomethyltransferase
   5-formyltetrahydrofolate(2-) + H+ <=> H2O + 5,10-Methenyltetrahydrofolate  (cytosol)
   Genes: WP_001028614.1 or BE27_RS10335

14. Methenyltetrahydrofolate Cyclohydrolase, EC 3.5.4.9
   H2O + 5,10-Methenyltetrahydrofolate <=> 10-Formyltetrahydrofolate + H+  (cytosol)
   Genes: BE27_RS21105 and BE27_RS21105

15. Folylpolyglutamate Synthetase (10Fthf), EC 6.3.2.17
   10-Formyltetrahydrofolate + ATP + 4 L-glutamate => 10-formyltetrahydrofolate-[Glu](5) + ADP + 3 H2O + H+ + phosphate  (cytosol)
   Genes: BE27_RS11385 and BE27_RS11385

16. formyltetrahydrofolate deformylase, EC 3.5.1.10
   10-Formyltetrahydrofolate + H2O => Formate + H+ + 5,6,7,8-Tetrahydrofolate  (cytosol)
   Genes: WP_000555849.1 or BE27_RS17000

17. rxn03005
   N2-Formyl-N1-(5-phospho-D-ribosyl)glycinamide + 2 H+ + 5,6,7,8-Tetrahydrofolate <=> N1-(5-Phospho-D-ribosyl)glycinamide + H2O + 5,10-Methenyltetrahydrofolate  (cytosol)
   Genes: WP_001028614.1 or BE27_RS10335

18. dihydropteroate synthase, EC 2.5.1.15
   2-Amino-4-hydroxy-6-hydroxymethyl-7,8-dihydropteridine diphosphate + 4-Aminobenzoate => Dihydropteroate + Diphosphate  (cytosol)
   Genes: 868204.3.3708.peg

19. alkaline phosphatase (Dihydroneopterin), EC 3.1.3.1
   7,8-dihydroneopterin 3-triphosphate(4-) + 3 H2O => Dihydroneopterin + 2 H+ + 3 phosphate  (cytosol)
   Genes: WP_001440259.1 or BE27_RS21825 or WP_001180881.1

20. dihydroneopterin aldolase, EC 4.1.2.25
   Dihydroneopterin => 2-Amino-4-hydroxy-6-hydroxymethyl-7,8-dihydropteridine + glycolaldehyde  (cytosol)
   Genes: 868204.3.3576_7.peg

21. 2-amino-4-hydroxy-6-hydroxymethyldihydropteridine diphosphokinase, EC 2.7.6.3
   2-Amino-4-hydroxy-6-hydroxymethyl-7,8-dihydropteridine + ATP => 2-Amino-4-hydroxy-6-hydroxymethyl-7,8-dihydropteridine diphosphate + AMP + H+  (cytosol)
   Genes: 868204.3.162.peg

22. Meso-diaminopimelate D-dehydrogenase, EC 1.4.1.16
   meso-2,6-Diaminoheptanedioate + H2O + NADP+ <=> H+ + L-2-Amino-6-oxopimelate + NADPH + Ammonium  (cytosol)
   Genes: 868204.3.3307.peg

23. Dihydroneopterin triphosphate pyrophosphatase, EC 3.6.1.-
   7,8-dihydroneopterin 3-triphosphate(4-) + H2O => Dihydroneopterin monophosphate + H+ + Diphosphate  (cytosol)

24. Dihydroneopterin monophosphate dephosphorylase, EC 3.6.1.-
   Dihydroneopterin monophosphate + H2O => Dihydroneopterin + phosphate  (cytosol)

25. 5-Formethyltetrahydrofolate Cyclo-Ligase, EC 6.3.3.2
   5-formyltetrahydrofolate(2-) + ATP => ADP + 5,10-Methenyltetrahydrofolate + phosphate  (cytosol)
   Genes: BE27_RS08390 or WP_000192748.1

26. GTP 7, 8-8, 9-Dihydrolase, EC 3.5.4.16
   GTP + H2O => Formamidopyrimidine nucleoside triphosphate  (cytosol)
   Genes: BE27_RS12240 or (BE27_RS04385 or WP_001065695.1)

27. Formamidopyrimidine Nucleoside Triphosphate 7, 8-8, 9-Dihydrolase, EC 3.5.4.16
   Formamidopyrimidine nucleoside triphosphate + H2O => 2,5-Diaminopyrimidine nucleoside triphosphate + Formate + H+  (cytosol)
   Genes: BE27_RS12240 or (BE27_RS04385 or WP_001065695.1)

28. GTP 7, 8-8, 9-Dihydrolase, EC 3.5.4.16
   2,5-Diaminopyrimidine nucleoside triphosphate => 2,5-Diamino-6-(5-triphosphoryl-3,4-trihydroxy-2-oxopentyl)- amino-4-oxopyrimidine  (cytosol)
   Genes: BE27_RS12240 or (BE27_RS04385 or WP_001065695.1)

29. 2-Amino-4-Hydroxy-6- (Erythro-1, 2, 3-Trihydroxypropyl) Dihydropteridine Triphosphate 7, 8-8, 9-Dihydrolase, EC 3.5.4.16
   7,8-dihydroneopterin 3-triphosphate(4-) + H2O => 2,5-Diamino-6-(5-triphosphoryl-3,4-trihydroxy-2-oxopentyl)- amino-4-oxopyrimidine  (cytosol)
   Genes: BE27_RS12240 or (BE27_RS04385 or WP_001065695.1)

Genes: WP_000004432.1, BE27_RS26950, WP_001300269.1, BE27_RS06325, 868204.3.1379.peg, 868204.3.2127_22.peg, 868204.3.3884_21.peg, WP_001440259.1, BE27_RS21825, WP_001180881.1, 868204.3.3307.peg, BE27_RS15100, BE27_RS00180, WP_000624375.1, 868204.3.5143_12.peg, 868204.3.2736_11_19.peg, 868204.3.3576_7.peg, BE27_RS06895, WP_000764745.1, WP_000445228.1, 868204.3.3708.peg, WP_001028614.1, BE27_RS10335, BE27_RS11385, BE27_RS08390, WP_000192748.1, WP_000555849.1, BE27_RS17000, 868204.3.162.peg, BE27_RS02800, WP_000007520.1, BE27_RS21105, BE27_RS12240, BE27_RS04385, WP_001065695.1

Subsystem: Folate metabolism